Lactobacillus brevis strain JK09 (Tjmoutinho/Lactobacillus), a genome-scale metabolic model of Levilactobacillus brevis: subsystems with one or two reactions
The model file names no subsystems; reactions are grouped by the subsystem or pathway that their identifiers have in BiGG, VMH, KEGG or MetaCyc, so a group may be only a fragment of its pathway.

Biosynthesis of siderophore group nonribosomal peptides
1. Isochorismate pyruvate-hydrolase, EC 3.3.2.1
   H2O + Isochorismate => Pyruvate + 2,3-Dihydroxy-2,3-dihydrobenzoate  (cytosol)
   Genes: 1580_._133_._peg_._1661

Limonene and pinene degradation
1. trans-2-Methyl-5-isopropylhexa-2,5-dienal dehydrogenase, EC 1.2.1.-
   H2O + NAD + trans-2-Methyl-5-isopropylhexa-2,5-dienal <=> NADH + 2 H+ + trans-2-Methyl-5-isopropylhexa-2,5-dienoic acid  (cytosol)
   Genes: 1580_._133_._peg_._264
2. cis-2-Methyl-5-isopropylhexa-2,5-dienal dehydrogenase, EC 1.2.1.-
   H2O + NAD + cis-2-Methyl-5-isopropylhexa-2,5-dienal <=> NADH + 2 H+ + cis-2-Methyl-5-isopropylhexa-2,5-dienoic acid  (cytosol)
   Genes: 1580_._133_._peg_._264

S-adenosyl-L-methionine cycle I
1. S-ribosylhomocysteine lyase, EC 4.4.1.21
   S-Ribosylhomocysteine => Homocysteine + 4-5-dihydroxy-2-3-pentanedione  (cytosol)
   Genes: 1580_._133_._peg_._297

Methane metabolism
1. D-arabino-hex-3-ulose-6-phosphate isomerase, EC 5.3.1.27
   D-arabino-6-Phospho-hex-3-ulose <=> D-fructose-6-phosphate  (cytosol)
   Genes: 1580_._133_._peg_._2327 or 1580_._133_._peg_._2068
2. ATP:D-fructose-6-phosphate 1-phosphotransferase, EC 2.7.1.11
   ATP + D-fructose-6-phosphate <=> ADP + H+ + D-fructose-1,6-bisphosphate  (cytosol)
   Genes: 1580_._133_._peg_._1208 or 1580_._133_._peg_._2595

superpathway of (Kdo)2-lipid A biosynthesis
1. D-arabinose-5-phosphate aldose-ketose-isomerase, EC 5.3.1.13
   D-Arabinose5-phosphate <=> D-Ribulose5-phosphate  (cytosol)
   Genes: 1580_._133_._peg_._1334 or 1580_._133_._peg_._187

(aminomethyl)phosphonate degradation
1. diphosphate phosphohydrolase, EC 3.6.1.1
   H2O + PPi => 2 Phosphate + H+  (cytosol)
   Genes: 1580_._133_._peg_._2577

Phosphonate and phosphinate metabolism
1. CTP:ethanolamine-phosphate cytidylyltransferase, EC 2.7.7.14
   CTP + Ciliatine <=> PPi + H+ + CMPciliatine  (cytosol)
   Genes: 1580_._133_._peg_._309

Ascorbate and aldarate metabolism
1. galactarate hydro-lyase (5-dehydro-4-deoxy-D-glucarate-forming), EC 4.2.1.42
   D-Mucic acid => H2O + 5-Dehydro-4-deoxy-D-glucarate  (cytosol)
   Genes: 1580_._133_._peg_._2850
2. rxn07493, EC 2.7.7.-, 2.7.7.69
   Phosphate + H+ + GDP-L-galactose <=> GDP + L-Galactose 1-phosphate  (cytosol)
   Genes: 1580_._133_._peg_._859

2-deoxy-D-glucose 6-phosphate degradation
1. 2-deoxy-D-gluconate 3-dehydrogenase, EC 1.1.1.125
   NAD + 2-Deoxy-D-gluconate <=> NADH + H+ + 3-Dehydro-2-deoxy-D-gluconate  (cytosol)
   Genes: 1580_._133_._peg_._1335 or 1580_._133_._peg_._2178

Inositol phosphate metabolism
1. 1D-myo-Inositol 1-phosphate phosphohydrolase, EC 3.1.3.25
   H2O + Inositol 1-phosphate => Phosphate + L-Inositol  (cytosol)
   Genes: 1580_._133_._peg_._1482
2. 1D-myo-Inositol 4-phosphate phosphohydrolase, EC 3.1.3.25
   H2O + Inositol 4-phosphate => Phosphate + L-Inositol  (cytosol)
   Genes: 1580_._133_._peg_._1482

pyruvate fermentation to opines
1. N-(D-1-carboxyethyl)-beta-alanine:NAD+ oxidoreductase (beta-alanine-forming), EC 1.5.1.26
   H2O + NAD + beta-Alanopine <=> NADH + Pyruvate + H+ + beta-Alanine  (cytosol)
   Genes: 1580_._133_._peg_._862

Phenylalanine metabolism
1. acetaldehyde:NAD+ oxidoreductase (CoA-acetylating), EC 1.2.1.10
   NAD + CoA + Acetaldehyde <=> NADH + Acetyl-CoA + H+  (cytosol)
   Genes: 1580_._133_._peg_._2191
2. (S)-3-hydroxyacyl-CoA:NAD+ oxidoreductase, EC 1.1.1.157, 1.1.1.35
   NAD + 4 H+ + (3S)-3-Hydroxyadipyl-CoA <=> NADH + 3-Oxoadipyl-CoA  (cytosol)
   Genes: 1580_._133_._peg_._2061 or 1580_._133_._peg_._2061

L-proline biosynthesis II (from arginine)
1. L-Citrulline N5-carbamoyldihydrolase, EC 3.5.1.20
   H2O + 2 H+ + Citrulline <=> CO2 + NH3 + Ornithine  (cytosol)
   Genes: 1580_._133_._peg_._1987 or 1580_._133_._peg_._2376 or 1580_._133_._peg_._2527

poly(ribitol phosphate) wall teichoic acid biosynthesis I (B. subtilis)
1. UDP-N-acetyl-D-mannosamine:N-acetyl-beta-D-glucosaminyldiphosphoundecaprenol beta-1,4-N-acetylmannosaminyltransferase, EC 2.4.1.187
   UDP-N-acetyl-D-mannosamine + Undecaprenyl diphospho N-acetyl-glucosamine <=> UDP + N-Acetyl-beta-D-mannosaminyl-1,4-N-acetyl-D- glucosaminyldiphosphoundecaprenol  (cytosol)
   Genes: 1580_._133_._peg_._1183

Steroid biosynthesis
1. rxn07312, EC 2.1.1.41
   S-Adenosyl-L-methionine + Cycloartenol <=> S-Adenosyl-homocysteine + H+ + 24-Methylenecycloartanol  (cytosol)
   Genes: 1580_._133_._peg_._861
2. S-Adenosyl-L-methionine:zymosterol C-methyltransferase, EC 2.1.1.41
   S-Adenosyl-L-methionine + Zymosterol <=> S-Adenosyl-homocysteine + H+ + Fecosterol  (cytosol)
   Genes: 1580_._133_._peg_._861

fructan biosynthesis
1. sucrose:sucrose 1'-beta-D-fructosyltransferase, EC 2.4.1.99
   2 Sucrose <=> D-Glucose + 1F-beta-D-Fructosylsucrose  (cytosol)
   Genes: 1580_._133_._peg_._1184

glycerol degradation I
1. glycerol transport in/out via diffusion reversible
   Glycerol [cytosol] <=> Glycerol [extracellular]
   Genes: 1580_._133_._peg_._2732 or 1580_._133_._peg_._2831

citrate lyase activation
1. ATP:3'-dephospho-CoA 5-triphosphoribosyltransferase, EC 2.4.2.52, 2.7.8.25
   ATP + Dephospho-CoA <=> Adenine + 2'-(5''-triphosphoribosyl)-3'-dephospho-CoA  (cytosol)
   Genes: 1580_._133_._peg_._1692

Clavulanic acid biosynthesis
1. rxn03762, EC 2.5.1.66
   L-Arginine + Glyceraldehyde3-phosphate <=> Phosphate + H+ + L-N2-(2-Carboxyethyl)arginine  (cytosol)
   Genes: 1580_._133_._peg_._1068 or 1580_._133_._peg_._1682

acetyl-CoA fermentation to butanoate II
1. (S)-3-Hydroxybutanoyl-CoA:NADP+ oxidoreductase, EC 1.1.1.157, 1.1.1.36
   NADP + 3-Hydroxybutanoyl-CoA <=> NADPH + 2 H+ + Acetoacetyl-CoA  (cytosol)
   Genes: 1580_._133_._peg_._2061

Synthesis and degradation of ketone bodies
1. acetyl-CoA:acetoacetyl-CoA C-acetyltransferase (thioester-hydrolysing, carboxymethyl-forming), EC 2.3.3.10, 4.1.3.5
   H2O + Acetyl-CoA + Acetoacetyl-CoA => CoA + H+ + HMG-CoA  (cytosol)
   Genes: 1580_._133_._peg_._902

Phenylalanine, tyrosine and tryptophan biosynthesis
1. Shikimate:NADP+ 3-oxidoreductase, EC 1.1.1.25, 1.1.1.282
   NADP + Shikimate <=> NADPH + H+ + 3-Dehydroshikimate  (cytosol)
   Genes: 1580_._133_._peg_._652

1,3-propanediol biosynthesis (engineered)
1. D-glucose transport in via proton symport
   D-Glucose [extracellular] + H+ [extracellular] <=> D-Glucose [cytosol] + H+ [cytosol]
   Genes: 1580_._133_._peg_._2800

Arachidonic acid metabolism
1. Glutathione: 15-HPETE oxidoreductase, EC 1.11.1.9
   2 GSH + 15(S)-HPETE <=> H2O + Oxidized glutathione + 15(S)-HETE  (cytosol)
   Genes: 1580_._133_._peg_._2309
2. Glutathione: 5-HPETE oxidoreductase, EC 1.11.1.9
   2 GSH + 5(S)-HPETE <=> H2O + Oxidized glutathione + 5-HETE  (cytosol)
   Genes: 1580_._133_._peg_._2309

Ether lipid metabolism
1. rxn07261, EC 2.7.8.1
   CMP + 2 H+ + Plasmenylethanolamine <=> CDPethanolamine + 1-Alkenyl-2-acylglycerol  (cytosol)
   Genes: 1580_._133_._peg_._1369
2. CDPethanolamine:1-alkyl-2-acylglycerol ethanolaminephosphotransferase, EC 2.7.8.1
   CDPethanolamine + 1-Alkyl-2-acylglycerol <=> CMP + 2 H+ + 1-Alkyl-2-acylglycerophosphoethanolamine  (cytosol)
   Genes: 1580_._133_._peg_._1369

Lipoic acid metabolism
1. ATP:lipoate adenylyltransferase, EC 2.7.7.63
   ATP + Lipoate <=> PPi + Lipoyl-AMP  (cytosol)
   Genes: 1580_._133_._peg_._248 or 1580_._133_._peg_._286 or 1580_._133_._peg_._620

succinoglycan biosynthesis
1. UDP galactose:undecaprenyl-phosphate galactose phosphotransferase, EC 2.7.8.6
   UDP-galactose + Undecaprenylphosphate <=> UMP + alpha-D-Galactosyl-diphosphoundecaprenol  (cytosol)
   Genes: 1580_._133_._peg_._280

Selenocompound metabolism
1. selenophosphate:L-seryl-tRNASec selenium transferase, EC 2.9.1.1
   H+ + Selenophosphate + L-Seryl-tRNA(Sec) <=> Phosphate + L-Selenocysteinyl-tRNA(Sec)  (cytosol)
   Genes: 1580_._133_._peg_._1611 or 1580_._133_._peg_._626

Polycyclic aromatic hydrocarbon degradation
1. rxn03921, EC 1.2.1.-
   H2O + NAD + 1-Hydroxy-2-naphthaldehyde <=> NADH + 2 H+ + 1-Hydroxy-2-naphthoate  (cytosol)
   Genes: 1580_._133_._peg_._264
2. 2-formylbenzoate:NAD+ oxidoreductase, EC 1.2.1.78
   H2O + NAD + o-Formylbenzoic acid <=> NADH + 2 H+ + Phthalate  (cytosol)
   Genes: 1580_._133_._peg_._264

Lysine degradation
1. 6-Amino-2-oxohexanoate cyclation
   2-Oxo-6-aminocaproate => H2O + H+ + delta1-Piperideine-2-carboxylate  (cytosol)
2. N2-(D-1-carboxylethyl)-L-lysine:NADP+ oxidoreductase (L-lysine-forming), EC 1.5.1.16
   H2O + NADP + Lysopine <=> NADPH + Pyruvate + L-Lysine + H+  (cytosol)
   Genes: 1580_._133_._peg_._1180

Chloroalkane and chloroalkene degradation
1. trans-3-Chloro-2-propene-1-ol:NAD+ oxidoreductase, EC 1.1.1.1
   NAD + trans-3-Chloro-2-propene-1-ol <=> NADH + H+ + 3-Chloroallyl aldehyde  (cytosol)
   Genes: 1580_._133_._peg_._2191 or 1580_._133_._peg_._319 or 1580_._133_._peg_._508 or 1580_._133_._peg_._702
2. cis-3-Chloro-2-propene-1-ol:NAD+ oxidoreductase, EC 1.1.1.1
   NAD + cis-3-Chloro-2-propene-1-ol <=> NADH + H+ + cis-3-Chloroallyl aldehyde  (cytosol)
   Genes: 1580_._133_._peg_._2191 or 1580_._133_._peg_._319 or 1580_._133_._peg_._508 or 1580_._133_._peg_._702

Flavone and flavonol biosynthesis
1. S-Adenosyl-L-methionine:5,7,4'-trihydroxyflavone 4'-O-methyltransferase, EC 2.1.1.75
   S-Adenosyl-L-methionine + Apigenin <=> S-Adenosyl-homocysteine + H+ + Acacetin  (cytosol)
   Genes: 1580_._133_._peg_._1098 or 1580_._133_._peg_._1735

rubber biosynthesis
1. Farnesyl diphosphate:Isopentenyl diphosphate farnesyl cistransferase, EC 2.5.1.-
   Isopentenyldiphosphate + Farnesyldiphosphate => PPi + H+ + trans,trans,cis-Geranylgeranyl diphosphate  (cytosol)
   Genes: 1580_._133_._peg_._920

Nitrogen metabolism
1. nitrite:NADP+ oxidoreductase, EC 1.7.1.2, 1.7.1.3
   H2O + NADP + Nitrite <=> NADPH + H+ + Nitrate  (cytosol)
   Genes: 1580_._133_._peg_._2

sophoraflavanone G biosynthesis
1. dimethylallyl-diphosphate:leachianone-G 2''-dimethylallyltransferase, EC 2.5.1.71
   DMAPP + Leachianone G <=> PPi + H+ + Sophoraflavanone G  (cytosol)
   Genes: 1580_._133_._peg_._2674
2. dimethylallyl-diphosphate:naringenin 8-dimethylallyltransferase, EC 2.5.1.70
   DMAPP + Naringenin <=> PPi + H+ + Flavaprenin  (cytosol)
   Genes: 1580_._133_._peg_._2843

heterolactic fermentation
1. rxn11040, EC 1.1.1.343, 1.1.1.44
   NAD + 6-Phospho-D-gluconate <=> NADH + CO2 + D-Ribulose5-phosphate  (cytosol)
   Genes: 1580_._133_._peg_._2027 or 1580_._133_._peg_._212

Tryptophan metabolism
1. rxn03366, EC 1.2.1.-
   H2O + NADP + 5-(2'-Formylethyl)-4,6-dihydroxypicolinate <=> NADPH + 2 H+ + 5-(2'-Carboxyethyl)-4,6-dihydroxypicolinate  (cytosol)
   Genes: 1580_._133_._peg_._264
2. rxn03365, EC 1.2.1.-
   H2O + NAD + 5-(2'-Formylethyl)-4,6-dihydroxypicolinate <=> NADH + 2 H+ + 5-(2'-Carboxyethyl)-4,6-dihydroxypicolinate  (cytosol)
   Genes: 1580_._133_._peg_._264

ATP biosynthesis
1. F(1)-ATPase, EC 3.6.3.14, 7.1.2.2
   ADP [cytosol] + Phosphate [cytosol] + 4 H+ [extracellular] <=> H2O [cytosol] + ATP [cytosol] + 3 H+ [cytosol]
   Genes: 1580_._133_._peg_._1684 and 1580_._133_._peg_._1685 and 1580_._133_._peg_._1686 and 1580_._133_._peg_._1687 and 1580_._133_._peg_._1688

Carbon fixation in photosynthetic organisms
1. D-fructose-6-phosphate D-erythrose-4-phosphate-lyase (adding phosphate; acetyl-phosphate-forming), EC 4.1.2.22
   Phosphate + D-fructose-6-phosphate => H2O + Acetylphosphate + D-Erythrose4-phosphate  (cytosol)
   Genes: 1580_._133_._peg_._2105
2. D-Fructose 6-phosphate:D-glyceraldehyde-3-phosphate glycolaldehyde transferase, EC 2.2.1.1
   D-fructose-6-phosphate + Glyceraldehyde3-phosphate <=> D-Xylulose5-phosphate + D-Erythrose4-phosphate  (cytosol)
   Genes: 1580_._133_._peg_._1401 or 1580_._133_._peg_._2456

D-Alanine metabolism
1. alanine racemase, EC 5.1.1.1
   L-Alanine <=> D-Alanine  (cytosol)
   Genes: 1580_._133_._peg_._410 or 1580_._133_._peg_._400
2. D-AlanineD-Alanine ligase (ADP-forming), EC 6.3.2.4
   ATP + 2 D-Alanine => ADP + Phosphate + H+ + Ala-Ala  (cytosol)

Citrate cycle (TCA cycle)
1. (S)-malate hydro-lyase (fumarate-forming), EC 4.2.1.2
   L-Malate <=> H2O + Fumarate  (cytosol)
   Genes: 1580_._133_._peg_._2013

Lipopolysaccharide biosynthesis
1. CTP:3-deoxy-D-manno-octulosonate cytidylyltransferase, EC 2.7.7.38
   CTP + KDO => PPi + H+ + CMP-KDO  (cytosol)
   Genes: 1580_._133_._peg_._921

superpathway of methylglyoxal degradation
1. D-lactate dehydrogenase, EC 1.1.-.-, 1.1.2.4, 1.1.5.-
   D-Lactate + Ubiquinone-8 => Pyruvate + Ubiquinol-8  (cytosol)
   Genes: 1580_._133_._peg_._2084 or 1580_._133_._peg_._913

aerobic respiration I (cytochrome c)
1. dihydronicotinamide adenine dinucleotide-coenzyme Q reductase, EC 1.6.5.2, 1.6.5.3, 1.6.5.9
   NADH + H+ + Ubiquinone-8 => NAD + Ubiquinol-8  (cytosol)
   Genes: 1580_._133_._peg_._2629

dibenzothiophene desulfurization
1. 2'-hydroxybiphenyl-2-sulfinate sulfohydrolase, EC 3.13.1.3
   H2O + 2'-Hydroxybiphenyl-2-sulfinate <=> Sulfite + 2-Biphenylol  (cytosol)
   Genes: 1580_._133_._peg_._2479

lactose degradation II
1. 3-Ketolactose galactohydrolase, EC 3.2.1.23
   H2O + 3-Ketolactose <=> beta-D-Glucose + 3-Keto-beta-D-galactose  (cytosol)
   Genes: 1580_._133_._peg_._2689

Toluene degradation
1. (3S)-3-Hydroxyacyl-CoA:NAD+ oxidoreductase, EC 1.1.1.35
   NAD + (Hydroxymethylphenyl)succinyl-CoA <=> NADH + H+ + Benzoylsuccinyl-CoA  (cytosol)
   Genes: 1580_._133_._peg_._2061

Carotenoid biosynthesis
1. violaxanthin-neoxanthin isomerase (epoxide-opening), EC 5.3.99.9
   Violaxanthin <=> Neoxanthin  (cytosol)
   Genes: 1580_._133_._peg_._1729 or 1580_._133_._peg_._562
2. violaxanthin-neoxanthin isomerase (epoxide-opening), EC 5.3.99.9
   9'-cis-Neoxanthin <=> 9-cis-Violaxanthin  (cytosol)
   Genes: 1580_._133_._peg_._1729 or 1580_._133_._peg_._562

Cyanoamino acid metabolism
1. (Z)-phenylacetaldehyde-oxime hydro-lyase, EC 4.99.1.7
   (Z)-Phenylacetaldehyde oxime <=> H2O + Benzyl cyanide  (cytosol)
   Genes: 1580_._133_._peg_._410

ophiobolin F biosynthesis
1. geranylgeranyl-diphosphate:isopentenyl-diphosphate transtransferase, EC 2.5.1.81
   Isopentenyldiphosphate + Geranylgeranyl diphosphate => PPi + H+ + pendp  (cytosol)
   Genes: 1580_._133_._peg_._2844

Metabolism of xenobiotics by cytochrome P450
1. Trichloroethanol:NAD+ oxidoreductase, EC 1.1.1.1
   NADH + H+ + Chloral hydrate <=> H2O + NAD + Trichloroethanol  (cytosol)
   Genes: 1580_._133_._peg_._2191 or 1580_._133_._peg_._319 or 1580_._133_._peg_._508 or 1580_._133_._peg_._702

Glycosphingolipid biosynthesis - ganglio series
1. CMP-N-acetylneuraminate:alpha-N-acetylneuraminyl-2,3-beta-D-galactoside alpha-2,8-N-acetylneuraminyltransferase, EC 2.4.99.8
   CMP-N-acetylneuraminate + GM3 <=> CMP + H+ + GD3  (cytosol)
   Genes: 1580_._133_._peg_._2569
2. D-Galactosyl-N-acetyl-D-galactosaminyl-(N-acetylneuraminyl)-D- galactosyl-D-glucosylceramide galactohydrolase, EC 3.2.1.23
   H2O + GM1 <=> Galactose + GM2  (cytosol)
   Genes: 1580_._133_._peg_._2689

L-lysine biosynthesis V
1. rxn04658, EC 1.2.1.-
   NADPH + H+ + N2-Acetyl-L-aminoadipyl-delta-phosphate => NADP + Phosphate + N2-Acetyl-L-aminoadipate semialdehyde  (cytosol)
   Genes: 1580_._133_._peg_._264

Drug metabolism - other enzymes
1. 5'-deoxy-5-fluorocytidine aminohydrolase, EC 3.5.4.5
   H2O + H+ + 5'-Deoxy-5-fluorocytidine <=> NH3 + Doxifluridine  (cytosol)
   Genes: 1580_._133_._peg_._2566

C5-Branched dibasic acid metabolism
1. methyloxaloacetate carboxy-lyase (2-oxobutanoate-forming), EC 4.1.1.3
   CO2 + 2-Oxobutyrate <=> H+ + Methyloxaloacetate  (cytosol)
   Genes: 1580_._133_._peg_._1312

Tyrosine metabolism
1. 4-Hydroxyphenylpyruvate:oxygen oxidoreductase (decarboxylating), EC 1.2.3.13
   O2 + 2 p-hydroxyphenylpyruvate <=> 2 CO2 + 2 4-Hydroxyphenylacetate  (cytosol)
   Genes: 1580_._133_._peg_._1524
2. 3,4-Dihydroxyphenylethyleneglycol:NAD+ oxidoreductase, EC 1.1.1.1
   NAD + 3,4-Dihydroxyphenylethyleneglycol <=> NADH + H+ + 3,4-Dihydroxymandelaldehyde  (cytosol)
   Genes: 1580_._133_._peg_._2191 or 1580_._133_._peg_._319 or 1580_._133_._peg_._508 or 1580_._133_._peg_._702

sedoheptulose bisphosphate bypass
1. ATP:Sedoheptulose 7-phosphate 1-phosphotransferase, EC 2.7.1.11
   ATP + Sedoheptulose7-phosphate <=> ADP + H+ + Sedoheptulose 1,7-bisphosphate  (cytosol)
   Genes: 1580_._133_._peg_._1208 or 1580_._133_._peg_._2595

pentose phosphate pathway (oxidative branch) I
1. D-glucose-6-phosphate:NADP+ 1-oxidoreductase, EC 1.1.1.363, 1.1.1.49
   NADP + D-glucose-6-phosphate <=> NADPH + H+ + 6-phospho-D-glucono-1-5-lactone  (cytosol)
   Genes: 1580_._133_._peg_._2023

Folate biosynthesis
1. 7,8-dihydropteroate:L-glutamate ligase (ADP-forming), EC 6.3.2.12, 6.3.2.17
   ATP + L-Glutamate + Dihydropteroate => ADP + Phosphate + H+ + Dihydrofolate  (cytosol)
   Genes: 1580_._133_._peg_._1798 and 1580_._133_._peg_._1798
2. Tetrahydrofolate:L-glutamate gamma-ligase (ADP-forming), EC 6.3.2.17
   ATP + L-Glutamate + Tetrahydrofolate => ADP + Phosphate + H+ + THF-L-glutamate  (cytosol)
   Genes: 1580_._133_._peg_._1798 and 1580_._133_._peg_._1798

Xylene degradation
1. propanal:NAD+ oxidoreductase (CoA-acylating), EC 1.2.1.-, 1.2.1.87
   NAD + CoA + Propanal <=> NADH + H+ + Propionyl-CoA  (cytosol)
   Genes: 1580_._133_._peg_._2815

superpathway of pentose and pentitol degradation
1. D-Arabinonate hydro-lyase, EC 4.2.1.5
   D-Arabinonate <=> H2O + 2-Dehydro-3-deoxy-D-xylonate  (cytosol)
   Genes: 1580_._133_._peg_._1558

L-isoleucine degradation I
1. (S)-3-methyl-2-oxopentanoate:NAD+ 2-oxidoreductase (CoA-methylbutanoylating), EC 1.2.1.-, 1.2.1.25
   NAD + CoA + 3MOP => NADH + CO2 + 2-Methylbutyryl-CoA  (cytosol)

superpathway of chorismate metabolism
1. 1,4-dihydroxy-2-naphthoate octaprenyltransferase, EC 2.5.1.74
   1-4-Dihydroxy-2-naphthoate + Farnesylfarnesylgeraniol => CO2 + PPi + 2-Demethylmenaquinol 8  (cytosol)
2. S-adenosylmethione:2-demthylmenaquinole methyltransferase (menaquinone 8), EC 2.1.1.163
   S-Adenosyl-L-methionine + 2-Demethylmenaquinol 8 => S-Adenosyl-homocysteine + H+ + Menaquinol 8  (cytosol)

Valine, leucine and isoleucine biosynthesis
1. L-Isoleucine:NAD+ oxidoreductase(deaminating), EC 1.4.1.9
   H2O + NAD + L-Isoleucine => NADH + NH3 + H+ + 3MOP  (cytosol)

enterobacterial common antigen biosynthesis
1. UDP-N-acetyl-D-glucosamine:undecaprenyl-phosphate N-acetyl-D-glucosamine phosphotransferase, EC 2.7.8.33
   UDP-N-acetylglucosamine + Undecaprenylphosphate => UMP + Undecaprenyl diphospho N-acetyl-glucosamine  (cytosol)

L-leucine degradation I
1. 4-methyl-2-oxopentanoate:NAD+ oxidoreductase (CoA-mehtylpropanoylating), EC 1.2.1.25
   NAD + CoA + 4MOP => NADH + CO2 + Isovaleryl-CoA  (cytosol)

Sulfur metabolism
1. L-homocysteine hydrogen-sulfide-lyase (deaminating; 2-oxobutanoate-forming), EC 4.4.1.2
   H2O + Homocysteine => NH3 + H+ + 2-Oxobutyrate + H2S  (cytosol)

glycine betaine biosynthesis IV (from glycine)
1. S-adenosyl-L-methionine:sarcosine N-methyltransferase, EC 2.1.1.-, 2.1.1.156, 2.1.1.157
   S-Adenosyl-homocysteine + H+ + Dimethylglycine => S-Adenosyl-L-methionine + Sarcosine  (cytosol)